L-ascorbate biosynthesis VI (engineered pathway) in an organism or community that the file does not name
Subsystem of 2775506928_genes (wtscott31/megasphaera-mjr8396c-gem), a genome-scale metabolic model of an organism or community that the file does not name. It holds 4 reactions and 4 genes.

reaction | equation | compartment | EC | gene rule | PMID
D-glucose:ubiquinone oxidoreductase | D-Glucose + Q => Gluconolactone + QH2 | cytosol | 1.1.5.2 | 2776381842 | -
2-dehydro-L-idonate:NADP+ 5-oxidoreductase | NADP + L-Sorbosonate <=> H+ + NADPH + 2,5-diketo-D-gluconate | cytosol | 1.1.1.346 | 2776381394 or 2776382137 or 2776383433 | -
D-glucose:ubiquinone oxidoreductase | Q + beta-D-Glucose => Gluconolactone + QH2 | cytosol | 1.1.5.2 | 2776381842 | -
D-glucose:ubiquinone oxidoreductase | Q + ALPHA-D-GLUCOSE => Gluconolactone + QH2 | cytosol | 1.1.5.2 | 2776381842 | -